Riboflavin metabolism in Gardnerella pickettii 00703Bmash
Subsystem of 698958.3 (emmamglass/bacterialvaginosis_interactions), a genome-scale metabolic model of Gardnerella pickettii 00703Bmash. It holds 5 reactions and 4 genes.
The model file names no subsystems; reactions are grouped by the subsystem or pathway that their identifiers have in BiGG, VMH, KEGG or MetaCyc, so a group may be only a fragment of its pathway.
Gene identifiers with a prefix, such as clt:CM240_0372, appear to be sequence matches in KEGG and can belong to other species.

reaction | equation | compartment | EC | gene rule | PMID
rxn31834_c: 5-amino-6-(5-phosphoribitylamino)uracil phosphatase | 5-Amino-6--5-phosphoribitylaminouracil + H2O => 4--1-D-Ribitylamino-5-aminouracil + Phosphate | cytosol | 3.1.3.-, 3.1.3.104 | clt:CM240_0372 | -
rxn00121_c: FAD nucleotidohydrolase | FAD + H2O => FMN + AMP + 2 H+ | cytosol | 3.6.1.18, 3.6.1.9 | - | -
rxn32424_c: ATP:riboflavin 5'-phosphotransferase | Riboflavin + ATP <=> FMN + ADP | cytosol | 2.7.1.26 | pra:PALO_10240 or gvg:HMPREF0421_20346 or sbr:SY1_23010 | -
rxn38689_c: Fmn Hydrolase | H2O + FMN => Phosphate + H+ + Riboflavin | cytosol | 3.1.3.-, 3.1.3.102, 3.1.3.2 | pra:PALO_10240 | -
rxn33129_c: ATP:FMN adenylyltransferase | ATP + FMN => FAD + PPi | cytosol | 2.7.7.2 | gvg:HMPREF0421_20346 or sbr:SY1_23010 | -

Genes: pra:PALO_10240, gvg:HMPREF0421_20346, sbr:SY1_23010, clt:CM240_0372